Reactions with no subsystem in an organism or community that the file does not name
Subsystem of SRR9205618.asm1 (Gibbons-Lab/2021_microbiome_course_data), a genome-scale metabolic model of an organism or community that the file does not name. It holds 27 reactions and 21 genes.

1. Aryl alcohol dehydrogenase (AALDH)
   Nicotinamide adenine dinucleotide - reduced + Phenylacetaldehyde <=> Nicotinamide adenine dinucleotide + Phenylethyl alcohol  (cytosol)

2. Phosphoribosylaminoimidazole carboxylase (AIRCra)
   5-amino-1-(5-phospho-D-ribosyl)imidazole + ATP + CO2 + H2O => 5-Carboxyamino-1-(5-phospho-D-ribosyl)imidazole + ADP + 2 H+ + Phosphate  (cytosol)
   Genes: k141_14_14

3. Phosphoribosylaminoimidazole carboxymutase (AIRCrb)
   5-Carboxyamino-1-(5-phospho-D-ribosyl)imidazole => 5-amino-1-(5-phospho-D-ribosyl)imidazole-4-carboxylate  (cytosol)
   Genes: k141_14_13

4. L-alanine dehydrogenase (ALAD_L2)
   2 H+ + Nicotinamide adenine dinucleotide - reduced + Ammonia + Pyruvate => L-Alanine + H2O + Nicotinamide adenine dinucleotide  (cytosol)
   Genes: k141_39_4

5. Biomass reaction (Growth)
   0.000223 10-Formyltetrahydrofolate + 0.513689 L-Alanine + 0.000223 S-Adenosyl-L-methionine + 0.295792 L-Arginine + 0.241055 L-Asparagine + 0.241055 L-Aspartate + 54.1248 ATP + 0.005205 Calcium + 0.005205 Chloride + 0.000576 Coenzyme A + 0.0001 Co2+ + 0.133508 CTP + 0.000709 Copper + 0.09158 L-Cysteine + 0.026166 DATP + 0.027017 DCTP + 0.027017 DGTP + 0.026166 DTTP + 0.000223 Flavin adenine dinucleotide oxidized + 0.006715 Fe2+ + 0.007808 Iron (Fe3+) + 0.26316 L-Glutamine + 0.26316 L-Glutamate + 0.612638 Glycine + 0.215096 GTP + 48.6015 H2O + 0.094738 L-Histidine + 0.290529 L-Isoleucine + 0.195193 Potassium + 0.450531 L-Leucine + 0.343161 L-Lysine + 0.153686 L-Methionine + 0.008675 Magnesium + 0.000223 5,10-Methylenetetrahydrofolate + 0.000691 Manganese + 0.0001 Menaquinol 8 + 0.001831 Nicotinamide adenine dinucleotide + 0.000447 Nicotinamide adenine dinucleotide phosphate + 0.185265 L-Phenylalanine + 0.221055 L-Proline + 0.000223 Pyridoxal 5'-phosphate + 0.000223 Riboflavin C17H20N4O6 + 0.215792 L-Serine + 0.004338 Sulfate + 0.000223 5,6,7,8-Tetrahydrofolate + 0.000223 Thiamine diphosphate + 0.253687 L-Threonine + 0.056843 L-Tryptophan + 0.137896 L-Tyrosine + 0.1 Undecaprenyl-diphospho-N-acetylmuramoyl-(N-acetylglucosamine)-L-ala-D-glu-meso-2,6-diaminopimeloyl-D-ala-D-ala + 0.144104 UTP + 0.423162 L-Valine + 0.000341 Zinc => 53.95 ADP + 53.95 H+ + 53.9457 Phosphate + 0.773903 Diphosphate  (cytosol)

6. L-aspartate oxidase (deaminating; oxaloacetate) (ASPO5_2)
   L-Aspartate + H2O + O2 => Hydrogen peroxide + H+ + Ammonia + Oxaloacetate  (cytosol)
   Genes: k141_40_375

7. Catalase  periplasm (CATpp)
   2 Hydrogen peroxide => 2 H2O + O2  (periplasm)
   Genes: k141_32_23

8. CTP synthase (NH3) (CTPS1_2)
   ATP + Ammonia + UTP => ADP + CTP + H+ + Phosphate  (cytosol)
   Genes: k141_11_67

9. FGFT
   N2-Formyl-N1-(5-phospho-D-ribosyl)glycinamide + 2 H+ + 5,6,7,8-Tetrahydrofolate => N1-(5-Phospho-D-ribosyl)glycinamide + H2O + 5,10-Methenyltetrahydrofolate  (cytosol)
   Genes: k141_14_19 or k141_33_37

10. Fumarate reductase NADH (FRDx)
   Fumarate + H+ + Nicotinamide adenine dinucleotide - reduced => Nicotinamide adenine dinucleotide + Succinate  (cytosol)
   Genes: k141_0_121

11. Aldose 1 epimerase (GALM)
   D-Galactose <=> Alpha D galactose  (cytosol)
   Genes: k141_32_5

12. Galactokinase (GALK2)
   Alpha D galactose + ATP => ADP + Alpha-D-Galactose 1-phosphate + H+  (cytosol)
   Genes: k141_38_79

13. Glutamine synthetase (GLNS_1)
   ATP + L-Glutamate + Ammonia => ADP + L-Glutamine + Phosphate  (cytosol)
   Genes: k141_37_27

14. Glutamyl tRNA synthetase (GLUTRS_2)
   ATP + L-Glutamate + TRNA (Glu) => AMP + L-Glutamyl-tRNA(Glu) + Diphosphate  (cytosol)
   Genes: k141_32_4

15. Glycine oxidoreductase (NADH) (GOR1)
   Glyoxylate + 2 H+ + Nicotinamide adenine dinucleotide - reduced + Ammonia => Glycine + H2O + Nicotinamide adenine dinucleotide  (cytosol)
   Genes: k141_39_4

16. Histidinol dehydrogenase (HISTDa_1)
   L-Histidinol + Nicotinamide adenine dinucleotide => 2 H+ + L-Histidinal + Nicotinamide adenine dinucleotide - reduced  (cytosol)
   Genes: k141_36_29

17. Histidinal dehydrogenase (HISTDb_1)
   H2O + L-Histidinal + Nicotinamide adenine dinucleotide => H+ + L-Histidine + Nicotinamide adenine dinucleotide - reduced  (cytosol)
   Genes: k141_36_29

18. 2C-methyl-D-erythritol 2,4 cyclodiphosphate dehydratase (FRDX) (MECDPDH3_syn)
   2-C-methyl-D-erythritol 2,4-cyclodiphosphate + 2 Reduced ferredoxin + H+ => 2 Oxidized ferredoxin + 1-hydroxy-2-methyl-2-(E)-butenyl 4-diphosphate + H2O  (cytosol)
   Genes: k141_40_126

19. NADH peroxidase (NADHPO), EC 1.11.1.1
   Hydrogen peroxide + H+ + Nicotinamide adenine dinucleotide - reduced => 2 H2O + Nicotinamide adenine dinucleotide  (cytosol)
   Genes: k141_40_120 and k141_40_121

20. NADH oxidase (NOX), EC 1.6.3.1, 1.6.3.3
   H+ + Nicotinamide adenine dinucleotide - reduced + O2 => Hydrogen peroxide + Nicotinamide adenine dinucleotide  (cytosol)
   Genes: k141_39_20

21. PDC
   2-(alpha-Hydroxyethyl)thiamine diphosphate <=> Acetaldehyde + Thiamine diphosphate  (cytosol)

22. Pyruvate acetaldehydetransferase (decarboxylating) (ACLSa_1)
   2 H+ + Pyruvate + Thiamine diphosphate => 2-(alpha-Hydroxyethyl)thiamine diphosphate + CO2  (cytosol)
   Genes: k141_28_33

23. 2-aceto-2-hydroxybutanoate synthase (ACHBS2)
   2-(alpha-Hydroxyethyl)thiamine diphosphate + 2-Oxobutanoate => (S)-2-Aceto-2-hydroxybutanoate + H+ + Thiamine diphosphate  (cytosol)
   Genes: k141_28_33

24. Acetolactate synthase (ACLSb_1)
   2-(alpha-Hydroxyethyl)thiamine diphosphate + Pyruvate => (S)-2-Acetolactate + H+ + Thiamine diphosphate  (cytosol)
   Genes: k141_28_33

25. Phosphonate hydrogenase (periplasm) (PPTHpp)
   H2O + Phosphonate => Hydrogen + Phosphate  (periplasm)
   Genes: k141_21_4

26. Prenyl transferase (PREN)
   Farnesyl diphosphate + 4 Isopentenyl diphosphate => All-trans-Heptaprenyl diphosphate + 4 Diphosphate  (cytosol)
   Genes: k141_58_195

27. Urease (UREA_1)
   H2O + Urea => CO2 + 2 Ammonia  (cytosol)